Cell Envelope Biosynthesis, O antigen Biosynthesis in Pseudomonas putida KT2440
Subsystem of m9-EX_T4hcinnm_e:4.04Context_Model (extrevaro/e-merlin), a genome-scale metabolic model of Pseudomonas putida KT2440. It holds 10 reactions and 13 genes.
The model file names no subsystems; reactions are grouped by the subsystem or pathway that their identifiers have in BiGG, VMH, KEGG or MetaCyc, so a group may be only a fragment of its pathway.

1. Alpha D rhamnosyltransferase  WbpZ  Pseudomonas specific
   GDP D rhamnose + Undecaprenyl diphospho N-acetyl-glucosamine -> GMP C10H12N5O8P + Rhamnosyl alpha 1 3 N acetyl glucosamine undecaprenyl diphosphate  (cytosol)
   Genes: PP_1802

2. Alpha D rhamnosyltransferase  WbpY  Pseudomonas specific
   2 GDP D rhamnose + Rhamnosyl alpha 1 3 N acetyl glucosamine undecaprenyl diphosphate -> 3n Rhamnosyl alfa 1 3 N acetyl glucosamine undecaprenyl diphosphate + 2 GMP C10H12N5O8P  (cytosol)
   Genes: PP_1801

3. UDP D GlcNAc 4 6 dehydratase
   UDP-N-acetyl-D-glucosamine -> H2O + UDP 2 acetamido 2 6 dideoxy D xylo 4 hexulose  (cytosol)
   Genes: PP_1805

4. UDP 2 acetamido 2 6 dideoxy D xylo 4 hexulose
   H+ + NADPH + UDP 2 acetamido 2 6 dideoxy D xylo 4 hexulose -> NADP+ + UDP 2 acetamido 2 deoxy D quinovose  (cytosol)
   Genes: PP_1803

5. UDP 2 acetamido 2 deoxy D quinovoseundecaprenylphosphate transferase
   Undecaprenyl phosphate + UDP 2 acetamido 2 deoxy D quinovose -> UMP C9H11N2O9P + Undecaprenyl diphospho 2 acetamido 2 deoxy D quinovose  (cytosol)
   Genes: PP_1804

6. O specific antigen  B band  Pputida transport via ABC system  periplasm
   ATP C10H12N5O13P3 [cytosol] + H2O [cytosol] + Undecaprenyl diphospho 2 acetamido 2 deoxy D quinovose [cytosol] -> ADP C10H12N5O10P2 [cytosol] + H+ [cytosol] + Phosphate [cytosol] + Undecaprenyl diphospho 2 acetamido 2 deoxy D quinovose [periplasm]
   Genes: PP_1778 and PP_1779

7. Pseudomonas LPS O antigen ligase  periplasm
   Lipopolysaccharide core Pputida + Undecaprenyl diphospho 2 acetamido 2 deoxy D quinovose -> H+ + Lipopolysacharide LPS from P putida KT2440 + Undecaprenyl diphosphate  (periplasm)
   Genes: PP_4936

8. P putida exopolysacharide LPS   transport via ABC system  periplasm to extracellular
   ATP C10H12N5O13P3 [cytosol] + H2O [cytosol] + Lipopolysacharide LPS from P putida KT2440 [periplasm] -> ADP C10H12N5O10P2 [cytosol] + H+ [cytosol] + Lipopolysacharide LPS from P putida KT2440 [extracellular space] + Phosphate [cytosol]
   Genes: PP_0953 and PP_0954 and PP_0955 and PP_0982 and PP_0983

9. O specific antigen  B band  Pputida transport via flipase
   Undecaprenyl diphospho 2 acetamido 2 deoxy D quinovose [cytosol] -> Undecaprenyl diphospho 2 acetamido 2 deoxy D quinovose [periplasm]

10. Undecaprenol phosphate galactosephosphotransferase
   Undecaprenyl phosphate + UDPgalactose -> Undecaprenyl diphosphate galactose + UMP C9H11N2O9P  (cytosol)
   Genes: PP_1804

Genes: PP_1778, PP_1779, PP_4936, PP_0953, PP_0954, PP_0955, PP_0982, PP_0983, PP_1802, PP_1801, PP_1805, PP_1804, PP_1803